Cardiolipin Biosynthesis CL(18:1(9Z)/16:1(9Z)/20:2(11Z,14Z)/20:4(5Z,8Z,11Z,14Z)) (SMP0214326)

Organism: Homo sapiens
Category: Metabolite Pathway / Metabolic

Reactions among these elements:
1. Dihydroxyacetone phosphate + NADH => Glycerol 3-phosphate + NAD; catalyst: Glycerol-3-phosphate dehydrogenase [NAD(+)], cytoplasmic (GPD1)
2. Oleoyl-CoA + Glycerol 3-phosphate => Coenzyme A + LysoPA(18:1(9Z)/0:0); catalyst: Glycerol-3-phosphate acyltransferase (GPAM), glycerol-3-phosphate acyltransferase
3. LysoPA(18:1(9Z)/0:0) + Palmitoleyl-CoA => PA(18:1(9Z)/16:1(9Z)) + Coenzyme A; catalyst: 1-Acyl-sn-glycerol-3-phosphate acyltransferase epsilon (AGPAT5)
4. Cytidine triphosphate + PA(18:1(9Z)/16:1(9Z)) => Pyrophosphate + CDP-DG(18:1(9Z)/16:1(9Z)); catalyst: Phosphatidate cytidylyltransferase 2 (CDS2)
5. CDP-DG(18:1(9Z)/16:1(9Z)) + Glycerol 3-phosphate => PGP(18:1(9Z)/16:1(9Z)) + Cytidine monophosphate; catalyst: CDP-diacylglycerol--glycerol-3-phosphate 3-phosphatidyltransferase, mitochondrial (PGS1)

Proteins:
Glycerol-3-phosphate dehydrogenase [NAD(+)], cytoplasmic (GPD1, P21695); 1-Acyl-sn-glycerol-3-phosphate acyltransferase epsilon (AGPAT5, Q9NUQ2); Phosphatidate cytidylyltransferase 2 (CDS2, O95674); CDP-diacylglycerol--glycerol-3-phosphate 3-phosphatidyltransferase, mitochondrial (PGS1, Q32NB8); Phosphatidylglycerophosphatase and protein-tyrosine phosphatase 1 (PTPMT1, Q8WUK0); Cardiolipin synthase (CRLS1, Q9UJA2); Glycerol-3-phosphate acyltransferase

Genes in the diagram:
GPAM

Metabolites:
CDP-DG(18:1(9Z)/16:1(9Z)); Coenzyme A; Cytidine monophosphate; Cytidine triphosphate; Dihydroxyacetone phosphate; Glycerol 3-phosphate; Hydrogen Ion; LysoPA(18:1(9Z)/0:0); NAD; NADH; Oleoyl-CoA; PA(18:1(9Z)/16:1(9Z)); Palmitoleyl-CoA; PG(16:0/16:0); PGP(18:1(9Z)/16:1(9Z)); Phosphate; Pyrophosphate; Water

Description:
Cardiolipin (CL) is an important component of the inner mitochondrial membrane where it constitutes about 20% of the total lipid composition. It is essential for the optimal function of numerous enzymes that are involved in mitochondrial energy metabolism (Wikipedia). Cardiolipin biosynthesis occurs mainly in the mitochondria, but there also exists an alternative synthesis route for CDP-diacylglycerol that takes place in the endoplasmic reticulum. This second route may supplement this pathway. All membrane-localized enzymes are coloured dark green in the image. First, dihydroxyacetone phosphate (or glycerone phosphate) from glycolysis is used by the cytosolic enzyme glycerol-3-phosphate dehydrogenase [NAD(+)] to synthesize sn-glycerol 3-phosphate. Second, the mitochondrial outer membrane enzyme glycerol-3-phosphate acyltransferase esterifies an acyl-group to the sn-1 position of sn-glycerol 3-phosphate to form 1-acyl-sn-glycerol 3-phosphate (lysophosphatidic acid or LPA). Third, the enzyme 1-acyl-sn-glycerol-3-phosphate acyltransferase converts LPA into phosphatidic acid (PA or 1,2-diacyl-sn-glycerol 3-phosphate) by esterifying an acyl-group to the sn-2 position of the glycerol backbone. PA is then transferred to the inner mitochondrial membrane to continue cardiolipin synthesis. Fourth, magnesium-dependent phosphatidate cytidylyltransferase catalyzes the conversion of PA into CDP-diacylglycerol. Fifth, CDP-diacylglycerol--glycerol-3-phosphate 3-phosphatidyltransferase synthesizes phosphatidylglycerophosphate (PGP). Sixth, phosphatidylglycerophosphatase and protein-tyrosine phosphatase dephosphorylates PGP to form phosphatidylglycerol (PG). Last, cardiolipin synthase catalyzes the synthesis of cardiolipin by transferring a phosphatidyl group from a second CDP-diacylglycerol to PG. It requires a divalent metal cation cofactor.

References:
PMID 16678169, PMID 21173190, PMID 22409430, PMID 18238778, PMID 16460752, PMID 24549054, PMID 7772607, PMID 14702039, PMID 17974005